Aminosugar metabolism in Campylobacter coli LMG 9860
Subsystem of AGORA2 Campylobacter coli LMG 9860, a genome-scale metabolic model of Campylobacter coli LMG 9860, version 2.01. It holds 11 reactions and 14 genes.

reaction | equation | compartment | EC | gene rule | PMID
N-Acetylneuraminate 9-Phosphate Pyruvate-Lyase (Pyruvate-Phosphorylating) | N-acetyl-D-mannosamine 6-phosphate(2-) + H2O + Phosphoenolpyruvate => N-Acetylneuraminate 9-phosphate + phosphate | cytosol | 2.5.1.57 | metK [WP_002777165.1] | -
UDPglucosamine 4-epimerase | UDP-glucosamine <=> UDP-galactosamine | cytosol | - | CCO88_RS07065 or CCO88_RS09950 or WP_002786297.1 | -
Glutamine-Fructose-6-Phosphate Transaminase | D-Fructose 6-phosphate + L-glutamine => D-Glucosamine 6-phosphate + L-glutamate | cytosol | 2.6.1.16 | 887308.3.55.peg | -
UDP-N-Acetylglucosamine Diphosphorylase | N-Acetyl-D-glucosamine 1-phosphate + H+ + UTP => Diphosphate + UDP-N-acetyl-alpha-D-glucosamine(2-) | cytosol | 2.7.7.23 | 887308.3.578_5_4.peg | -
UDP-N-acetylglucosamine 2-epimerase | UDP-N-acetyl-alpha-D-glucosamine(2-) <=> UDP-N-acetyl-D-mannosamine | cytosol | 5.1.3.14 | CCO88_RS08250 or WP_002811473.1 | -
UDP-N-acetyl-D-glucosamine 2-epimerase (Hydrolysis) | H2O + UDP-N-acetyl-alpha-D-glucosamine(2-) <=> N-acetyl-D-mannosamine + H+ + UDP | cytosol | 3.2.1.183, 5.1.3.14, 5.1.3.7 | CCO88_RS08250 or WP_002811473.1 | -
N-acetylneuraminate synthase | N-acetyl-D-mannosamine + H2O + Phosphoenolpyruvate => N-acetylneuraminate + phosphate | cytosol | 2.5.1.56, 4.1.3.19 | WP_002807490.1 or metK [WP_002777165.1] | -
CMP Sialic Acid Synthase | N-acetylneuraminate + CTP => CMP-N-acetyl-beta-neuraminate(2-) + Diphosphate | cytosol | 2.7.7.43 | CCO88_RS00005 | -
UDP-N-Acetylglucosamine 4-Epimerase | UDP-N-acetyl-alpha-D-glucosamine(2-) <=> UDP-N-acetyl-D-galactosamine(2-) | cytosol | 5.1.3.7 | CCO88_RS07065 or CCO88_RS09950 or WP_002786297.1 | -
UDP-N-acetylglucosamine acyltransferase | (R)-3-Hydroxytetradecanoyl-[acyl-carrier protein] + UDP-N-acetyl-alpha-D-glucosamine(2-) <=> acyl carrier protein + UDP-3-O-(3-hydroxytetradecanoyl)-N-acetylglucosamine | cytosol | 2.3.1.129 | CCO88_RS07860 or lpxA [WP_002778038.1] | -
UDP-N-acetylglucosamine 1-carboxyvinyltransferase (EC 2.5.1.7) | Phosphoenolpyruvate + UDP-N-acetyl-alpha-D-glucosamine(2-) <=> phosphate + UDP-N-acetyl-3-O-(1-carboxyvinyl)-D-glucosamine | cytosol | 2.5.1.7 | CCO88_RS09450 or murA [WP_002776956.1] | -

Genes: metK, WP_002807490.1, CCO88_RS00005, CCO88_RS07065, CCO88_RS09950, WP_002786297.1, 887308.3.55.peg, CCO88_RS08250, WP_002811473.1, CCO88_RS07860, lpxA, CCO88_RS09450, murA, 887308.3.578_5_4.peg